Pathway: Metabolic pathways - Cygnus atratus (black swan) (part 1 of 13)
KEGG pathway cata01100
Organism: Cygnus atratus (black swan) (Eukaryotes > Animals > Birds > Anseriformes)
Projected from a reference pathway through KEGG orthologs, so not all of it need apply to this organism.
Class: Pathway map

Fatty acid biosynthesis, elongation (module M00083, complete in this genome):
(1) Acetyl-[acyl-carrier protein] + Malonyl-[acyl-carrier protein] <=> Acetoacetyl-[acp]. Acetyl-[acyl-carrier protein] + Malonyl-[acyl-carrier protein] <=> Acetoacetyl-[acp] + CO2 + Acyl-carrier protein (R04355, EC 2.3.1.179, 2.3.1.85). Catalysed by fatty acid synthase, animal type: FASN (118259221); 3-oxoacyl-[acyl-carrier-protein] synthase II: OXSM (118252826).
(2) Acetoacetyl-[acp] <=> (3R)-3-Hydroxybutanoyl-[acyl-carrier protein]. (3R)-3-Hydroxybutanoyl-[acyl-carrier protein] + NADP+ <=> Acetoacetyl-[acp] + NADPH + H+ (R04533, EC 2.3.1.85, 1.1.1.-). Catalysed by fatty acid synthase, animal type: FASN; carbonyl reductase 4 / 3-oxoacyl-[acyl-carrier protein] reductase beta subunit: CBR4 (118250179).
(3) (3R)-3-Hydroxybutanoyl-[acyl-carrier protein] <=> But-2-enoyl-[acyl-carrier protein]. (3R)-3-Hydroxybutanoyl-[acyl-carrier protein] <=> But-2-enoyl-[acyl-carrier protein] + H2O (R04428, EC 2.3.1.85, 4.2.1.-). Catalysed by fatty acid synthase, animal type: FASN; 3-hydroxyacyl-thioester dehydratase, animal type: HTD2 (118248173).
(4) But-2-enoyl-[acyl-carrier protein] <=> Butyryl-[acp]. Butyryl-[acp] + NADP+ <=> But-2-enoyl-[acyl-carrier protein] + NADPH + H+ (R04430, EC 2.3.1.85, 1.3.1.-). Catalysed by fatty acid synthase, animal type: FASN; mitochondrial enoyl-[acyl-carrier protein] reductase / trans-2-enoyl-CoA reductase: MECR (118257281).
(5) Butyryl-[acp] + Malonyl-[acyl-carrier protein] <=> 3-Oxohexanoyl-[acp]. Butyryl-[acp] + Malonyl-[acyl-carrier protein] <=> 3-Oxohexanoyl-[acp] + CO2 + Acyl-carrier protein (R04952, EC 2.3.1.179, 2.3.1.85). Catalysed by fatty acid synthase, animal type: FASN; 3-oxoacyl-[acyl-carrier-protein] synthase II: OXSM.
(6) 3-Oxohexanoyl-[acp] <=> (3R)-3-Hydroxyhexanoyl-[acyl-carrier protein]. (3R)-3-Hydroxyhexanoyl-[acyl-carrier protein] + NADP+ <=> 3-Oxohexanoyl-[acp] + NADPH + H+ (R04953, EC 2.3.1.85, 1.1.1.-). Catalysed by fatty acid synthase, animal type: FASN; carbonyl reductase 4 / 3-oxoacyl-[acyl-carrier protein] reductase beta subunit: CBR4.
(7) (3R)-3-Hydroxyhexanoyl-[acyl-carrier protein] <=> trans-Hex-2-enoyl-[acp]. (3R)-3-Hydroxyhexanoyl-[acyl-carrier protein] <=> trans-Hex-2-enoyl-[acp] + H2O (R04954, EC 2.3.1.85, 4.2.1.-). Catalysed by fatty acid synthase, animal type: FASN; 3-hydroxyacyl-thioester dehydratase, animal type: HTD2.
(8) trans-Hex-2-enoyl-[acp] <=> Hexanoyl-[acp]. Hexanoyl-[acp] + NADP+ <=> trans-Hex-2-enoyl-[acp] + NADPH + H+ (R04956, EC 2.3.1.85, 1.3.1.-). Catalysed by fatty acid synthase, animal type: FASN; mitochondrial enoyl-[acyl-carrier protein] reductase / trans-2-enoyl-CoA reductase: MECR.
(9) Hexanoyl-[acp] + Malonyl-[acyl-carrier protein] <=> 3-Oxooctanoyl-[acp]. Hexanoyl-[acp] + Malonyl-[acyl-carrier protein] <=> 3-Oxooctanoyl-[acp] + CO2 + Acyl-carrier protein (R04957, EC 2.3.1.179, 2.3.1.85). Catalysed by fatty acid synthase, animal type: FASN; 3-oxoacyl-[acyl-carrier-protein] synthase II: OXSM.
(10) 3-Oxooctanoyl-[acp] <=> (3R)-3-Hydroxyoctanoyl-[acyl-carrier protein]. (3R)-3-Hydroxyoctanoyl-[acyl-carrier protein] + NADP+ <=> 3-Oxooctanoyl-[acp] + NADPH + H+ (R04536, EC 2.3.1.85, 1.1.1.-). Catalysed by fatty acid synthase, animal type: FASN; carbonyl reductase 4 / 3-oxoacyl-[acyl-carrier protein] reductase beta subunit: CBR4.
(11) (3R)-3-Hydroxyoctanoyl-[acyl-carrier protein] <=> trans-Oct-2-enoyl-[acp]. (3R)-3-Hydroxyoctanoyl-[acyl-carrier protein] <=> trans-Oct-2-enoyl-[acp] + H2O (R04537, EC 2.3.1.85, 4.2.1.-). Catalysed by fatty acid synthase, animal type: FASN; 3-hydroxyacyl-thioester dehydratase, animal type: HTD2.
(12) trans-Oct-2-enoyl-[acp] <=> Octanoyl-[acp]. Octanoyl-[acp] + NADP+ <=> trans-Oct-2-enoyl-[acp] + NADPH + H+ (R04959, EC 2.3.1.85, 1.3.1.-). Catalysed by fatty acid synthase, animal type: FASN; mitochondrial enoyl-[acyl-carrier protein] reductase / trans-2-enoyl-CoA reductase: MECR.
(13) Octanoyl-[acp] + Malonyl-[acyl-carrier protein] <=> 3-Oxodecanoyl-[acp]. Octanoyl-[acp] + Malonyl-[acyl-carrier protein] <=> 3-Oxodecanoyl-[acp] + CO2 + Acyl-carrier protein (R04960, EC 2.3.1.179, 2.3.1.85). Catalysed by fatty acid synthase, animal type: FASN; 3-oxoacyl-[acyl-carrier-protein] synthase II: OXSM.
(14) 3-Oxodecanoyl-[acp] <=> (3R)-3-Hydroxydecanoyl-[acyl-carrier protein]. (3R)-3-Hydroxydecanoyl-[acyl-carrier protein] + NADP+ <=> 3-Oxodecanoyl-[acp] + NADPH (R04534, EC 2.3.1.85, 1.1.1.-). Catalysed by fatty acid synthase, animal type: FASN; carbonyl reductase 4 / 3-oxoacyl-[acyl-carrier protein] reductase beta subunit: CBR4.
(15) (3R)-3-Hydroxydecanoyl-[acyl-carrier protein] <=> trans-Dec-2-enoyl-[acp]. (3R)-3-Hydroxydecanoyl-[acyl-carrier protein] <=> trans-Dec-2-enoyl-[acp] + H2O (R04535, EC 2.3.1.85, 4.2.1.-). Catalysed by fatty acid synthase, animal type: FASN; 3-hydroxyacyl-thioester dehydratase, animal type: HTD2.
(16) trans-Dec-2-enoyl-[acp] <=> Decanoyl-[acp]. Decanoyl-[acp] + NADP+ <=> trans-Dec-2-enoyl-[acp] + NADPH + H+ (R04962, EC 2.3.1.85, 1.3.1.-). Catalysed by fatty acid synthase, animal type: FASN; mitochondrial enoyl-[acyl-carrier protein] reductase / trans-2-enoyl-CoA reductase: MECR.
(17) Decanoyl-[acp] + Malonyl-[acyl-carrier protein] <=> 3-Oxododecanoyl-[acp]. Decanoyl-[acp] + Malonyl-[acyl-carrier protein] <=> 3-Oxododecanoyl-[acp] + CO2 + Acyl-carrier protein (R04963, EC 2.3.1.179, 2.3.1.85). Catalysed by fatty acid synthase, animal type: FASN; 3-oxoacyl-[acyl-carrier-protein] synthase II: OXSM.
(18) 3-Oxododecanoyl-[acp] <=> (3R)-3-Hydroxydodecanoyl-[acyl-carrier protein]. (3R)-3-Hydroxydodecanoyl-[acyl-carrier protein] + NADP+ <=> 3-Oxododecanoyl-[acp] + NADPH + H+ (R04964, EC 2.3.1.85, 1.1.1.-). Catalysed by fatty acid synthase, animal type: FASN; carbonyl reductase 4 / 3-oxoacyl-[acyl-carrier protein] reductase beta subunit: CBR4.
(19) (3R)-3-Hydroxydodecanoyl-[acyl-carrier protein] <=> trans-Dodec-2-enoyl-[acp]. (3R)-3-Hydroxydodecanoyl-[acyl-carrier protein] <=> trans-Dodec-2-enoyl-[acp] + H2O (R04965, EC 2.3.1.85, 4.2.1.-). Catalysed by fatty acid synthase, animal type: FASN; 3-hydroxyacyl-thioester dehydratase, animal type: HTD2.
(20) trans-Dodec-2-enoyl-[acp] <=> Dodecanoyl-[acyl-carrier protein]. Dodecanoyl-[acyl-carrier protein] + NADP+ <=> trans-Dodec-2-enoyl-[acp] + NADPH + H+ (R04725, EC 2.3.1.85, 1.3.1.-). Catalysed by fatty acid synthase, animal type: FASN; mitochondrial enoyl-[acyl-carrier protein] reductase / trans-2-enoyl-CoA reductase: MECR.
(21) Dodecanoyl-[acyl-carrier protein] + Malonyl-[acyl-carrier protein] <=> 3-Oxotetradecanoyl-[acp]. Dodecanoyl-[acyl-carrier protein] + Malonyl-[acyl-carrier protein] <=> 3-Oxotetradecanoyl-[acp] + CO2 + Acyl-carrier protein (R04726, EC 2.3.1.179, 2.3.1.85). Catalysed by fatty acid synthase, animal type: FASN; 3-oxoacyl-[acyl-carrier-protein] synthase II: OXSM.
(22) 3-Oxotetradecanoyl-[acp] <=> (3R)-3-Hydroxytetradecanoyl-[acyl-carrier protein]. (3R)-3-Hydroxytetradecanoyl-[acyl-carrier protein] + NADP+ <=> 3-Oxotetradecanoyl-[acp] + NADPH + H+ (R04566, EC 2.3.1.85, 1.1.1.-). Catalysed by fatty acid synthase, animal type: FASN; carbonyl reductase 4 / 3-oxoacyl-[acyl-carrier protein] reductase beta subunit: CBR4.
(23) (3R)-3-Hydroxytetradecanoyl-[acyl-carrier protein] <=> trans-Tetradec-2-enoyl-[acp]. (3R)-3-Hydroxytetradecanoyl-[acyl-carrier protein] <=> trans-Tetradec-2-enoyl-[acp] + H2O (R04568, EC 2.3.1.85, 4.2.1.-). Catalysed by fatty acid synthase, animal type: FASN; 3-hydroxyacyl-thioester dehydratase, animal type: HTD2.
(24) trans-Tetradec-2-enoyl-[acp] <=> Tetradecanoyl-[acp]. Tetradecanoyl-[acp] + NADP+ <=> trans-Tetradec-2-enoyl-[acp] + NADPH + H+ (R04967, EC 2.3.1.85, 1.3.1.-). Catalysed by fatty acid synthase, animal type: FASN; mitochondrial enoyl-[acyl-carrier protein] reductase / trans-2-enoyl-CoA reductase: MECR.
(25) Tetradecanoyl-[acp] + Malonyl-[acyl-carrier protein] <=> 3-Oxohexadecanoyl-[acp]. Tetradecanoyl-[acp] + Malonyl-[acyl-carrier protein] <=> 3-Oxohexadecanoyl-[acp] + CO2 + Acyl-carrier protein (R04968, EC 2.3.1.179, 2.3.1.85). Catalysed by fatty acid synthase, animal type: FASN; 3-oxoacyl-[acyl-carrier-protein] synthase II: OXSM.
(26) 3-Oxohexadecanoyl-[acp] <=> (3R)-3-Hydroxypalmitoyl-[acyl-carrier protein]. (3R)-3-Hydroxypalmitoyl-[acyl-carrier protein] + NADP+ <=> 3-Oxohexadecanoyl-[acp] + NADPH + H+ (R04543, EC 2.3.1.85, 1.1.1.-). Catalysed by fatty acid synthase, animal type: FASN; carbonyl reductase 4 / 3-oxoacyl-[acyl-carrier protein] reductase beta subunit: CBR4.
(27) (3R)-3-Hydroxypalmitoyl-[acyl-carrier protein] <=> trans-Hexadec-2-enoyl-[acp]. (3R)-3-Hydroxypalmitoyl-[acyl-carrier protein] <=> trans-Hexadec-2-enoyl-[acp] + H2O (R04544, EC 2.3.1.85, 4.2.1.-). Catalysed by fatty acid synthase, animal type: FASN; 3-hydroxyacyl-thioester dehydratase, animal type: HTD2.
(28) trans-Hexadec-2-enoyl-[acp] <=> Hexadecanoyl-[acp]. Hexadecanoyl-[acp] + NADP+ <=> trans-Hexadec-2-enoyl-[acp] + NADPH + H+ (R04970, EC 2.3.1.85, 1.3.1.-). Catalysed by fatty acid synthase, animal type: FASN; mitochondrial enoyl-[acyl-carrier protein] reductase / trans-2-enoyl-CoA reductase: MECR.

beta-Oxidation (module M00087, complete in this genome):
(1) Palmitoyl-CoA <=> trans-Hexadec-2-enoyl-CoA. Palmitoyl-CoA + FAD <=> trans-Hexadec-2-enoyl-CoA + FADH2 (R01279, EC 1.3.3.6, 1.3.8.7, 1.3.8.8). Catalysed by acyl-CoA oxidase: ACOX3 (118248404), ACOX1 (118253998); acyl-CoA dehydrogenase: ACADM (118260507); long-chain-acyl-CoA dehydrogenase: ACADL (118257725).
(2) trans-Hexadec-2-enoyl-CoA <=> (S)-3-Hydroxyhexadecanoyl-CoA. (S)-3-Hydroxyhexadecanoyl-CoA <=> trans-Hexadec-2-enoyl-CoA + H2O (R04738, EC 4.2.1.17). Catalysed by enoyl-CoA hydratase: ECHS1 (118244036); enoyl-CoA hydratase / 3-hydroxyacyl-CoA dehydrogenase / 3,2-trans-enoyl-CoA isomerase: EHHADH (118246948); enoyl-CoA hydratase / long-chain 3-hydroxyacyl-CoA dehydrogenase: HADHA (118259024).
(3) (S)-3-Hydroxyhexadecanoyl-CoA <=> 3-Oxopalmitoyl-CoA. (S)-3-Hydroxyhexadecanoyl-CoA + NAD+ <=> 3-Oxopalmitoyl-CoA + NADH + H+ (R04737, EC 1.1.1.211, 1.1.1.35). Catalysed by 3-hydroxyacyl-CoA dehydrogenase: HADH (118247305); enoyl-CoA hydratase / 3-hydroxyacyl-CoA dehydrogenase / 3,2-trans-enoyl-CoA isomerase: EHHADH; enoyl-CoA hydratase / long-chain 3-hydroxyacyl-CoA dehydrogenase: HADHA.
(4) 3-Oxopalmitoyl-CoA <=> Tetradecanoyl-CoA + Acetyl-CoA. Tetradecanoyl-CoA + Acetyl-CoA <=> CoA + 3-Oxopalmitoyl-CoA (R03991, EC 2.3.1.16). Catalysed by acetyl-CoA acyltransferase 2: ACAA2 (118254586); acetyl-CoA acyltransferase: HADHB (118259053); acetyl-CoA acyltransferase 1: ACAA1 (118251745).
(5) Tetradecanoyl-CoA <=> trans-Tetradec-2-enoyl-CoA. Tetradecanoyl-CoA + FAD <=> trans-Tetradec-2-enoyl-CoA + FADH2 (R03990, EC 1.3.3.6, 1.3.8.7, 1.3.8.8). Catalysed by acyl-CoA oxidase: ACOX3, ACOX1; acyl-CoA dehydrogenase: ACADM; long-chain-acyl-CoA dehydrogenase: ACADL.
(6) trans-Tetradec-2-enoyl-CoA <=> (S)-3-Hydroxytetradecanoyl-CoA. (S)-3-Hydroxytetradecanoyl-CoA <=> trans-Tetradec-2-enoyl-CoA + H2O (R04740, EC 4.2.1.17). Catalysed by enoyl-CoA hydratase: ECHS1; enoyl-CoA hydratase / 3-hydroxyacyl-CoA dehydrogenase / 3,2-trans-enoyl-CoA isomerase: EHHADH; enoyl-CoA hydratase / long-chain 3-hydroxyacyl-CoA dehydrogenase: HADHA.
(7) (S)-3-Hydroxytetradecanoyl-CoA <=> 3-Oxotetradecanoyl-CoA. (S)-3-Hydroxytetradecanoyl-CoA + NAD+ <=> 3-Oxotetradecanoyl-CoA + NADH (R04739, EC 1.1.1.211, 1.1.1.35). Catalysed by 3-hydroxyacyl-CoA dehydrogenase: HADH; enoyl-CoA hydratase / 3-hydroxyacyl-CoA dehydrogenase / 3,2-trans-enoyl-CoA isomerase: EHHADH; enoyl-CoA hydratase / long-chain 3-hydroxyacyl-CoA dehydrogenase: HADHA.
(8) 3-Oxotetradecanoyl-CoA <=> Lauroyl-CoA + Acetyl-CoA. Lauroyl-CoA + Acetyl-CoA <=> CoA + 3-Oxotetradecanoyl-CoA (R03858, EC 2.3.1.16). Catalysed by acetyl-CoA acyltransferase 2: ACAA2; acetyl-CoA acyltransferase: HADHB; acetyl-CoA acyltransferase 1: ACAA1.
(9) Lauroyl-CoA <=> 2-trans-Dodecenoyl-CoA. Lauroyl-CoA + FAD <=> 2-trans-Dodecenoyl-CoA + FADH2 (R03857, EC 1.3.3.6, 1.3.8.7, 1.3.8.8). Catalysed by acyl-CoA oxidase: ACOX3, ACOX1; acyl-CoA dehydrogenase: ACADM; long-chain-acyl-CoA dehydrogenase: ACADL.
(10) 2-trans-Dodecenoyl-CoA <=> (S)-3-Hydroxydodecanoyl-CoA. (S)-3-Hydroxydodecanoyl-CoA <=> 2-trans-Dodecenoyl-CoA + H2O (R04170, EC 4.2.1.17). Catalysed by enoyl-CoA hydratase: ECHS1; enoyl-CoA hydratase / 3-hydroxyacyl-CoA dehydrogenase / 3,2-trans-enoyl-CoA isomerase: EHHADH; enoyl-CoA hydratase / long-chain 3-hydroxyacyl-CoA dehydrogenase: HADHA.
(11) (S)-3-Hydroxydodecanoyl-CoA <=> 3-Oxododecanoyl-CoA. (S)-3-Hydroxydodecanoyl-CoA + NAD+ <=> 3-Oxododecanoyl-CoA + NADH + H+ (R04741, EC 1.1.1.211, 1.1.1.35). Catalysed by 3-hydroxyacyl-CoA dehydrogenase: HADH; enoyl-CoA hydratase / 3-hydroxyacyl-CoA dehydrogenase / 3,2-trans-enoyl-CoA isomerase: EHHADH; enoyl-CoA hydratase / long-chain 3-hydroxyacyl-CoA dehydrogenase: HADHA.
(12) 3-Oxododecanoyl-CoA <=> Decanoyl-CoA + Acetyl-CoA. Decanoyl-CoA + Acetyl-CoA <=> CoA + 3-Oxododecanoyl-CoA (R04742, EC 2.3.1.16). Catalysed by acetyl-CoA acyltransferase 2: ACAA2; acetyl-CoA acyltransferase: HADHB; acetyl-CoA acyltransferase 1: ACAA1.
(13) Decanoyl-CoA <=> trans-Dec-2-enoyl-CoA. Decanoyl-CoA + FAD <=> trans-Dec-2-enoyl-CoA + FADH2 (R04754, EC 1.3.3.6, 1.3.8.7, 1.3.8.8). Catalysed by acyl-CoA oxidase: ACOX3, ACOX1; acyl-CoA dehydrogenase: ACADM; long-chain-acyl-CoA dehydrogenase: ACADL.
(14) trans-Dec-2-enoyl-CoA <=> (S)-Hydroxydecanoyl-CoA. (S)-Hydroxydecanoyl-CoA <=> trans-Dec-2-enoyl-CoA + H2O (R04744, EC 4.2.1.17). Catalysed by enoyl-CoA hydratase: ECHS1; enoyl-CoA hydratase / 3-hydroxyacyl-CoA dehydrogenase / 3,2-trans-enoyl-CoA isomerase: EHHADH; enoyl-CoA hydratase / long-chain 3-hydroxyacyl-CoA dehydrogenase: HADHA.
(15) (S)-Hydroxydecanoyl-CoA <=> 3-Oxodecanoyl-CoA. (S)-Hydroxydecanoyl-CoA + NAD+ <=> 3-Oxodecanoyl-CoA + NADH + H+ (R04743, EC 1.1.1.211, 1.1.1.35). Catalysed by 3-hydroxyacyl-CoA dehydrogenase: HADH; enoyl-CoA hydratase / 3-hydroxyacyl-CoA dehydrogenase / 3,2-trans-enoyl-CoA isomerase: EHHADH; enoyl-CoA hydratase / long-chain 3-hydroxyacyl-CoA dehydrogenase: HADHA.
(16) 3-Oxodecanoyl-CoA <=> Octanoyl-CoA + Acetyl-CoA. Octanoyl-CoA + Acetyl-CoA <=> CoA + 3-Oxodecanoyl-CoA (R03778, EC 2.3.1.16). Catalysed by acetyl-CoA acyltransferase 2: ACAA2; acetyl-CoA acyltransferase: HADHB; acetyl-CoA acyltransferase 1: ACAA1.
(17) Octanoyl-CoA <=> trans-Oct-2-enoyl-CoA. Octanoyl-CoA + FAD <=> trans-Oct-2-enoyl-CoA + FADH2 (R03777, EC 1.3.3.6, 1.3.8.7, 1.3.8.8). Catalysed by acyl-CoA oxidase: ACOX3, ACOX1; acyl-CoA dehydrogenase: ACADM; long-chain-acyl-CoA dehydrogenase: ACADL.
(18) trans-Oct-2-enoyl-CoA <=> (S)-3-Hydroxyoctanoyl-CoA. (S)-3-Hydroxyoctanoyl-CoA <=> trans-Oct-2-enoyl-CoA + H2O (R04746, EC 4.2.1.17). Catalysed by enoyl-CoA hydratase: ECHS1; enoyl-CoA hydratase / 3-hydroxyacyl-CoA dehydrogenase / 3,2-trans-enoyl-CoA isomerase: EHHADH; enoyl-CoA hydratase / long-chain 3-hydroxyacyl-CoA dehydrogenase: HADHA.
(19) (S)-3-Hydroxyoctanoyl-CoA <=> 3-Oxooctanoyl-CoA. (S)-3-Hydroxyoctanoyl-CoA + NAD+ <=> 3-Oxooctanoyl-CoA + NADH + H+ (R04745, EC 1.1.1.211, 1.1.1.35). Catalysed by 3-hydroxyacyl-CoA dehydrogenase: HADH; enoyl-CoA hydratase / 3-hydroxyacyl-CoA dehydrogenase / 3,2-trans-enoyl-CoA isomerase: EHHADH; enoyl-CoA hydratase / long-chain 3-hydroxyacyl-CoA dehydrogenase: HADHA.
(20) 3-Oxooctanoyl-CoA <=> Hexanoyl-CoA + Acetyl-CoA. Hexanoyl-CoA + Acetyl-CoA <=> CoA + 3-Oxooctanoyl-CoA (R04747, EC 2.3.1.16). Catalysed by acetyl-CoA acyltransferase 2: ACAA2; acetyl-CoA acyltransferase: HADHB; acetyl-CoA acyltransferase 1: ACAA1.
(21) Hexanoyl-CoA <=> trans-Hex-2-enoyl-CoA. Hexanoyl-CoA + FAD <=> trans-Hex-2-enoyl-CoA + FADH2 (R04751, EC 1.3.3.6, 1.3.8.1, 1.3.8.5, 1.3.8.7, 1.3.8.8). Catalysed by acyl-CoA oxidase: ACOX3, ACOX1; butyryl-CoA dehydrogenase: ACADS (118252916); acyl-CoA dehydrogenase: ACADM; long-chain-acyl-CoA dehydrogenase: ACADL; short-chain 2-methylacyl-CoA dehydrogenase: ACADSB (118248731).
(22) trans-Hex-2-enoyl-CoA <=> (S)-Hydroxyhexanoyl-CoA. (S)-Hydroxyhexanoyl-CoA <=> trans-Hex-2-enoyl-CoA + H2O (R04749, EC 4.2.1.17). Catalysed by enoyl-CoA hydratase: ECHS1; enoyl-CoA hydratase / 3-hydroxyacyl-CoA dehydrogenase / 3,2-trans-enoyl-CoA isomerase: EHHADH; enoyl-CoA hydratase / long-chain 3-hydroxyacyl-CoA dehydrogenase: HADHA.
(23) (S)-Hydroxyhexanoyl-CoA <=> 3-Oxohexanoyl-CoA. (S)-Hydroxyhexanoyl-CoA + NAD+ <=> 3-Oxohexanoyl-CoA + NADH + H+ (R04748, EC 1.1.1.211, 1.1.1.35). Catalysed by 3-hydroxyacyl-CoA dehydrogenase: HADH; enoyl-CoA hydratase / 3-hydroxyacyl-CoA dehydrogenase / 3,2-trans-enoyl-CoA isomerase: EHHADH; enoyl-CoA hydratase / long-chain 3-hydroxyacyl-CoA dehydrogenase: HADHA.
(24) 3-Oxohexanoyl-CoA <=> Butanoyl-CoA + Acetyl-CoA. Acetyl-CoA + Butanoyl-CoA <=> CoA + 3-Oxohexanoyl-CoA (R01177, EC 2.3.1.16, 2.3.1.9). Catalysed by acetyl-CoA C-acetyltransferase: ACAT2 (118243842), ACAT1 (118245853); acetyl-CoA acyltransferase 2: ACAA2; acetyl-CoA acyltransferase: HADHB; acetyl-CoA acyltransferase 1: ACAA1.
(25) Butanoyl-CoA <=> Crotonoyl-CoA. Butanoyl-CoA + FAD <=> FADH2 + Crotonoyl-CoA (R01175, EC 1.3.3.6, 1.3.8.1, 1.3.8.7). Catalysed by acyl-CoA oxidase: ACOX3, ACOX1; butyryl-CoA dehydrogenase: ACADS; acyl-CoA dehydrogenase: ACADM; short-chain 2-methylacyl-CoA dehydrogenase: ACADSB.
(26) Crotonoyl-CoA <=> (S)-3-Hydroxybutanoyl-CoA. (S)-3-Hydroxybutanoyl-CoA <=> Crotonoyl-CoA + H2O (R03026, EC 4.2.1.17). Catalysed by enoyl-CoA hydratase: ECHS1; enoyl-CoA hydratase / 3-hydroxyacyl-CoA dehydrogenase / 3,2-trans-enoyl-CoA isomerase: EHHADH; enoyl-CoA hydratase / long-chain 3-hydroxyacyl-CoA dehydrogenase: HADHA.
(27) (S)-3-Hydroxybutanoyl-CoA <=> Acetoacetyl-CoA. (S)-3-Hydroxybutanoyl-CoA + NAD+ <=> Acetoacetyl-CoA + NADH + H+ (R01975, EC 1.1.1.35). Catalysed by 3-hydroxyacyl-CoA dehydrogenase: HADH; enoyl-CoA hydratase / 3-hydroxyacyl-CoA dehydrogenase / 3,2-trans-enoyl-CoA isomerase: EHHADH.
(28) Acetoacetyl-CoA <=> Acetyl-CoA. 2 Acetyl-CoA <=> CoA + Acetoacetyl-CoA (R00238, EC 2.3.1.16, 2.3.1.9). Catalysed by acetyl-CoA C-acetyltransferase: ACAT2, ACAT1; acetyl-CoA acyltransferase 2: ACAA2; acetyl-CoA acyltransferase: HADHB; acetyl-CoA acyltransferase 1: ACAA1.

Fatty acid elongation in mitochondria (module M00085, complete in this genome):
(1) Acyl-CoA + Acetyl-CoA => 3-Oxoacyl-CoA. Acyl-CoA + Acetyl-CoA <=> CoA + 3-Oxoacyl-CoA (R00391, EC 2.3.1.16). Catalysed by acetyl-CoA acyltransferase 2: ACAA2; acetyl-CoA acyltransferase: HADHB.
(2) 3-Oxoacyl-CoA => (3S)-3-Hydroxyacyl-CoA. (3S)-3-Hydroxyacyl-CoA + NAD+ <=> 3-Oxoacyl-CoA + NADH + H+ (R01778, EC 1.1.1.211, 1.1.1.35). Catalysed by 3-hydroxyacyl-CoA dehydrogenase: HADH; enoyl-CoA hydratase / long-chain 3-hydroxyacyl-CoA dehydrogenase: HADHA.
(3) (3S)-3-Hydroxyacyl-CoA => trans-2,3-Dehydroacyl-CoA. (3S)-3-Hydroxyacyl-CoA <=> trans-2,3-Dehydroacyl-CoA + H2O (R02685, EC 4.2.1.17). Catalysed by enoyl-CoA hydratase: ECHS1; enoyl-CoA hydratase / long-chain 3-hydroxyacyl-CoA dehydrogenase: HADHA.
(4) trans-2,3-Dehydroacyl-CoA => Acyl-CoA. Acyl-CoA + NADP+ <=> trans-2,3-Dehydroacyl-CoA + NADPH + H+ (R07162, EC 1.3.1.38). Catalysed by mitochondrial enoyl-[acyl-carrier protein] reductase / trans-2-enoyl-CoA reductase: MECR.
(5) From the substrate of step 1: Butanoyl-CoA + Acetyl-CoA <=> 3-Oxohexanoyl-CoA. Reaction R01177 (ACAT2, ACAT1, ACAA2, HADHB, ACAA1), as in step 24 of module M00087.
(6) 3-Oxohexanoyl-CoA <=> (S)-Hydroxyhexanoyl-CoA. Reaction R04748 (HADH, EHHADH, HADHA), as in step 23 of module M00087.
(7) (S)-Hydroxyhexanoyl-CoA <=> trans-Hex-2-enoyl-CoA. Reaction R04749 (ECHS1, EHHADH, HADHA), as in step 22 of module M00087.
(8) trans-Hex-2-enoyl-CoA <=> Hexanoyl-CoA. trans-Hex-2-enoyl-CoA + NADPH + H+ <=> Hexanoyl-CoA + NADP+ (R06985, EC 1.3.1.38). Catalysed by mitochondrial enoyl-[acyl-carrier protein] reductase / trans-2-enoyl-CoA reductase: MECR.
(9) Hexanoyl-CoA + Acetyl-CoA <=> 3-Oxooctanoyl-CoA. Reaction R04747 (ACAA2, HADHB, ACAA1), as in step 20 of module M00087.
(10) 3-Oxooctanoyl-CoA <=> (S)-3-Hydroxyoctanoyl-CoA. Reaction R04745 (HADH, EHHADH, HADHA), as in step 19 of module M00087.
(11) (S)-3-Hydroxyoctanoyl-CoA <=> trans-Oct-2-enoyl-CoA. Reaction R04746 (ECHS1, EHHADH, HADHA), as in step 18 of module M00087.
(12) trans-Oct-2-enoyl-CoA <=> Octanoyl-CoA. Octanoyl-CoA + NADP+ <=> trans-Oct-2-enoyl-CoA + NADPH + H+ (R03776, EC 1.3.1.38). Catalysed by mitochondrial enoyl-[acyl-carrier protein] reductase / trans-2-enoyl-CoA reductase: MECR.
(13) Octanoyl-CoA + Acetyl-CoA <=> 3-Oxodecanoyl-CoA. Reaction R03778 (ACAA2, HADHB, ACAA1), as in step 16 of module M00087.
(14) 3-Oxodecanoyl-CoA <=> (S)-Hydroxydecanoyl-CoA. Reaction R04743 (HADH, EHHADH, HADHA), as in step 15 of module M00087.
(15) (S)-Hydroxydecanoyl-CoA <=> trans-Dec-2-enoyl-CoA. Reaction R04744 (ECHS1, EHHADH, HADHA), as in step 14 of module M00087.
(16) trans-Dec-2-enoyl-CoA <=> Decanoyl-CoA. Decanoyl-CoA + NADP+ <=> trans-Dec-2-enoyl-CoA + NADPH + H+ (R04753, EC 1.3.1.38). Catalysed by mitochondrial enoyl-[acyl-carrier protein] reductase / trans-2-enoyl-CoA reductase: MECR.
(17) Decanoyl-CoA + Acetyl-CoA <=> 3-Oxododecanoyl-CoA. Reaction R04742 (ACAA2, HADHB, ACAA1), as in step 12 of module M00087.
(18) 3-Oxododecanoyl-CoA <=> (S)-3-Hydroxydodecanoyl-CoA. Reaction R04741 (HADH, EHHADH, HADHA), as in step 11 of module M00087.
(19) (S)-3-Hydroxydodecanoyl-CoA <=> 2-trans-Dodecenoyl-CoA. Reaction R04170 (ECHS1, EHHADH, HADHA), as in step 10 of module M00087.
(20) 2-trans-Dodecenoyl-CoA <=> Lauroyl-CoA. Lauroyl-CoA + NADP+ <=> 2-trans-Dodecenoyl-CoA + NADPH + H+ (R03856, EC 1.3.1.38). Catalysed by mitochondrial enoyl-[acyl-carrier protein] reductase / trans-2-enoyl-CoA reductase: MECR.
(21) Lauroyl-CoA + Acetyl-CoA <=> 3-Oxotetradecanoyl-CoA. Reaction R03858 (ACAA2, HADHB, ACAA1), as in step 8 of module M00087.
(22) 3-Oxotetradecanoyl-CoA <=> (S)-3-Hydroxytetradecanoyl-CoA. Reaction R04739 (HADH, EHHADH, HADHA), as in step 7 of module M00087.
(23) (S)-3-Hydroxytetradecanoyl-CoA <=> trans-Tetradec-2-enoyl-CoA. Reaction R04740 (ECHS1, EHHADH, HADHA), as in step 6 of module M00087.
(24) trans-Tetradec-2-enoyl-CoA <=> Tetradecanoyl-CoA. Tetradecanoyl-CoA + NADP+ <=> trans-Tetradec-2-enoyl-CoA + NADPH + H+ (R03989, EC 1.3.1.38). Catalysed by mitochondrial enoyl-[acyl-carrier protein] reductase / trans-2-enoyl-CoA reductase: MECR.
(25) Tetradecanoyl-CoA + Acetyl-CoA <=> 3-Oxopalmitoyl-CoA. Reaction R03991 (ACAA2, HADHB, ACAA1), as in step 4 of module M00087.
(26) 3-Oxopalmitoyl-CoA <=> (S)-3-Hydroxyhexadecanoyl-CoA. Reaction R04737 (HADH, EHHADH, HADHA), as in step 3 of module M00087.
(27) (S)-3-Hydroxyhexadecanoyl-CoA <=> trans-Hexadec-2-enoyl-CoA. Reaction R04738 (ECHS1, EHHADH, HADHA), as in step 2 of module M00087.
(28) trans-Hexadec-2-enoyl-CoA <=> Palmitoyl-CoA. Palmitoyl-CoA + NADP+ <=> trans-Hexadec-2-enoyl-CoA + NADPH + H+ (R01278, EC 1.3.1.38). Catalysed by mitochondrial enoyl-[acyl-carrier protein] reductase / trans-2-enoyl-CoA reductase: MECR.

N-glycan precursor biosynthesis (module M00055, complete in this genome):
(1) Dolichyl phosphate <=> N-Acetyl-D-glucosaminyldiphosphodolichol. UDP-N-acetyl-alpha-D-glucosamine + Dolichyl phosphate <=> UMP + N-Acetyl-D-glucosaminyldiphosphodolichol (R05969, EC 2.7.8.15). Catalysed by UDP-N-acetylglucosamine--dolichyl-phosphate N-acetylglucosaminephosphotransferase: DPAGT1 (118252437).
(2) N-Acetyl-D-glucosaminyldiphosphodolichol <=> N,N'-Chitobiosyldiphosphodolichol. UDP-N-acetyl-D-glucosamine + N-Acetyl-D-glucosaminyldiphosphodolichol <=> UDP + N,N'-Chitobiosyldiphosphodolichol (R05970, EC 2.4.1.141). Catalysed by beta-1,4-N-acetylglucosaminyltransferase: ALG13 (118245455); beta-1,4-N-acetylglucosaminyltransferase: ALG14 (118243641).
(3) N,N'-Chitobiosyldiphosphodolichol <=> (GlcNAc)2 (Man)1 (PP-Dol)1. GDP-D-mannose + N,N'-Chitobiosyldiphosphodolichol <=> GDP + G00003 (R05972, EC 2.4.1.142). Catalysed by beta-1,4-mannosyltransferase: ALG1 (118249283).
(4) (GlcNAc)2 (Man)1 (PP-Dol)1 <=> (GlcNAc)2 (Man)2 (PP-Dol)1. GDP-D-mannose + G00003 <=> GDP + G00004 (R05973, EC 2.4.1.132). Catalysed by alpha-1,3/alpha-1,6-mannosyltransferase: ALG2 (118249995).
(5) (GlcNAc)2 (Man)2 (PP-Dol)1 <=> (GlcNAc)2 (Man)3 (PP-Dol)1. GDP-D-mannose + G00004 <=> GDP + G00005 (R06238, EC 2.4.1.257). Catalysed by alpha-1,3/alpha-1,6-mannosyltransferase: ALG2.
(6) (GlcNAc)2 (Man)3 (PP-Dol)1 <=> (GlcNAc)2 (Man)4 (PP-Dol)1. G00005 + GDP-D-mannose <=> G10526 + GDP (R06127, EC 2.4.1.131). Catalysed by alpha-1,2-mannosyltransferase: ALG11 (118245950).
(7) (GlcNAc)2 (Man)4 (PP-Dol)1 <=> (GlcNAc)2 (Man)5 (PP-Dol)1. G10526 + GDP-D-mannose <=> G00006 + GDP (R06128, EC 2.4.1.131). Catalysed by alpha-1,2-mannosyltransferase: ALG11.
(8) (GlcNAc)2 (Man)5 (PP-Dol)1 <=> (GlcNAc)2 (Man)6 (PP-Dol)1. Dolichyl phosphate D-mannose + G00006 <=> Dolichyl phosphate + G10595 (R06258, EC 2.4.1.258). Catalysed by alpha-1,3-mannosyltransferase: ALG3 (118247043).
(9) (GlcNAc)2 (Man)6 (PP-Dol)1 <=> (GlcNAc)2 (Man)7 (PP-Dol)1. Dolichyl phosphate D-mannose + G10595 <=> Dolichyl phosphate + G10596 (R06259, EC 2.4.1.259). Catalysed by alpha-1,2-mannosyltransferase: ALG9 (118252445).
(10) (GlcNAc)2 (Man)7 (PP-Dol)1 <=> (GlcNAc)2 (Man)8 (PP-Dol)1. Dolichyl phosphate D-mannose + G10596 <=> Dolichyl phosphate + G10597 (R06260, EC 2.4.1.260). Catalysed by alpha-1,6-mannosyltransferase: ALG12 (118254294).
(11) (GlcNAc)2 (Man)8 (PP-Dol)1 <=> (GlcNAc)2 (Man)9 (PP-Dol)1. Dolichyl phosphate D-mannose + G10597 <=> Dolichyl phosphate + G00007 (R06261, EC 2.4.1.261). Catalysed by alpha-1,2-mannosyltransferase: ALG9.
(12) From the substrate of step 1: Dolichyl phosphate <=> Dolichyl beta-D-glucosyl phosphate. UDP-glucose + Dolichyl phosphate <=> UDP + Dolichyl beta-D-glucosyl phosphate (R01005, EC 2.4.1.117). Catalysed by dolichyl-phosphate beta-glucosyltransferase: ALG5 (118246064).
(13) Dolichyl beta-D-glucosyl phosphate + (GlcNAc)2 (Man)9 (PP-Dol)1 <=> (Glc)1 (GlcNAc)2 (Man)9 (PP-Dol)1. Dolichyl D-glucosyl phosphate + G00007 <=> Dolichyl phosphate + G10598 (R06262, EC 2.4.1.267). Catalysed by alpha-1,3-glucosyltransferase: ALG6 (118256949).
(14) (Glc)1 (GlcNAc)2 (Man)9 (PP-Dol)1 <=> (Glc)2 (GlcNAc)2 (Man)9 (PP-Dol)1. Dolichyl D-glucosyl phosphate + G10598 <=> Dolichyl phosphate + G10599 (R06263, EC 2.4.1.265). Catalysed by alpha-1,3-glucosyltransferase: ALG8 (118254809).
(15) (Glc)2 (GlcNAc)2 (Man)9 (PP-Dol)1 <=> (Glc)3 (GlcNAc)2 (Man)9 (PP-Dol)1. Dolichyl D-glucosyl phosphate + G10599 <=> Dolichyl phosphate + G00008 (R06264, EC 2.4.1.256). Catalysed by alpha-1,2-glucosyltransferase: ALG10 (118249392).

Pentose phosphate pathway (Pentose phosphate cycle) (module M00004, complete in this genome):
(1) beta-D-Glucose 6-phosphate <=> D-Glucono-1,5-lactone 6-phosphate. beta-D-Glucose 6-phosphate + NADP+ <=> D-Glucono-1,5-lactone 6-phosphate + NADPH + H+ (R02736, EC 1.1.1.363, 1.1.1.49). Catalysed by hexose-6-phosphate dehydrogenase: H6PD (118253413).
(2) D-Glucono-1,5-lactone 6-phosphate <=> 6-Phospho-D-gluconate. D-Glucono-1,5-lactone 6-phosphate + H2O <=> 6-Phospho-D-gluconate (R02035, EC 3.1.1.31). Catalysed by 6-phosphogluconolactonase: PGLS (118261061); hexose-6-phosphate dehydrogenase: H6PD.
(3) 6-Phospho-D-gluconate <=> D-Ribulose 5-phosphate. 6-Phospho-D-gluconate + NADP+ <=> D-Ribulose 5-phosphate + CO2 + NADPH + H+ (R01528, EC 1.1.1.44). Catalysed by 6-phosphogluconate dehydrogenase: PGD (118253269). Alternatively: 6-Phospho-D-gluconate + NAD+ <=> D-Ribulose 5-phosphate + CO2 + NADH + H+ (R10221, EC 1.1.1.343). Catalysed by 6-phosphogluconate dehydrogenase: PGD.
(4) D-Ribulose 5-phosphate <=> D-Xylulose 5-phosphate (R01529, EC 5.1.3.1). Catalysed by ribulose-phosphate 3-epimerase: RPE (118257720).
(5) From the product of step 3: D-Ribulose 5-phosphate <=> D-Ribose 5-phosphate. D-Ribose 5-phosphate <=> D-Ribulose 5-phosphate (R01056, EC 5.3.1.6). Catalysed by ribose 5-phosphate isomerase A: RPIA (118248469).
(6) D-Ribose 5-phosphate + D-Xylulose 5-phosphate <=> Sedoheptulose 7-phosphate + D-Glyceraldehyde 3-phosphate. Sedoheptulose 7-phosphate + D-Glyceraldehyde 3-phosphate <=> D-Ribose 5-phosphate + D-Xylulose 5-phosphate (R01641, EC 2.2.1.1). Catalysed by transketolase: TKT (118253748).
(7) Sedoheptulose 7-phosphate + D-Glyceraldehyde 3-phosphate <=> D-Erythrose 4-phosphate + D-Fructose 6-phosphate (R08575, EC 2.2.1.2). Catalysed by transaldolase: TALDO1 (118244699).
(8) D-Erythrose 4-phosphate + D-Xylulose 5-phosphate <=> D-Fructose 6-phosphate + D-Glyceraldehyde 3-phosphate. D-Fructose 6-phosphate + D-Glyceraldehyde 3-phosphate <=> D-Erythrose 4-phosphate + D-Xylulose 5-phosphate (R01067, EC 2.2.1.1). Catalysed by transketolase: TKT.
(9) D-Fructose 6-phosphate <=> alpha-D-Glucose 6-phosphate. alpha-D-Glucose 6-phosphate <=> D-Fructose 6-phosphate (R13199, EC 5.3.1.9). Catalysed by glucose-6-phosphate isomerase: GPI (118246279).
(10) alpha-D-Glucose 6-phosphate <=> beta-D-Glucose 6-phosphate (R02739, EC 5.3.1.9). Catalysed by glucose-6-phosphate isomerase: GPI.

Glycolysis (Embden-Meyerhof pathway), glucose => pyruvate (module M00001, complete in this genome):
(1) alpha-D-Glucose <=> alpha-D-Glucose 6-phosphate. ATP + alpha-D-Glucose <=> ADP + alpha-D-Glucose 6-phosphate (R01786, EC 2.7.1.1, 2.7.1.2). Catalysed by hexokinase: 118243824, 118246683, HK3 (118254417), 118259365; glucokinase: GCK (118260953). Alternatively: alpha-D-Glucose + ADP <=> alpha-D-Glucose 6-phosphate + AMP (R09085, EC 2.7.1.147). Catalysed by ADP-dependent glucokinase: ADPGK (118258098).
(2) alpha-D-Glucose 6-phosphate <=> D-Fructose 6-phosphate. Reaction R13199 (GPI), as in step 9 of module M00004.
